Benzoate degradation in an organism or community that the file does not name
Subsystem of 1496.16373.PATRIC.KEGGprot.bhi (csbl/cdifficile_diet_interactions), a genome-scale metabolic model of an organism or community that the file does not name. It holds 4 reactions and 9 genes.
The model file names no subsystems; reactions are grouped by the subsystem or pathway that their identifiers have in BiGG, VMH, KEGG or MetaCyc, so a group may be only a fragment of its pathway.
The model names genes by KEGG entries, such as mhu:Mhun_2735. These are probably homologs, not this organism's own genes.

reaction | equation | compartment | EC | gene rule | PMID
rxn02483_c: 4-Carboxymuconolactone carboxy-lyase | 4-Carboxymuconolactone + H+ → CO2 + 3-oxoadipate-enol-lactone | cytosol | 4.1.1.44 | mhu:Mhun_2735 or rsc:RCFBP_11121 | -
rxn02144_c: 4-Carboxymethylbut-3-en-4-olide enol-lactonohydrolase | 3-oxoadipate-enol-lactone + H2O ⇌ 3-Oxoadipate + H+ | cytosol | 3.1.1.24 | prt:AUC31_05655 or fsu:Fisuc_1824 or hru:Halru_2066 or play:DNR44_016215 or bcl:ABC1120 | -
rxn15641_c: 2,5-Dihydro-5-oxofuran-2-acetate lyase (decyclizing) | cis,cis-Muconate + H+ ⇌ (+)-Muconolactone | cytosol | 5.5.1.1 | bkw:BkAM31D_16425 | -
rxn01896_c: 2-Hydroxymuconate-Semialdehyde Formylhydrolase | 2-Hydroxymuconic semialdehyde + H2O → Formate + H+ + Oxopent-4-enoate | cytosol | 3.7.1.9 | pnp:IJ22_48610 | -

Genes: prt:AUC31_05655, fsu:Fisuc_1824, hru:Halru_2066, play:DNR44_016215, bcl:ABC1120, mhu:Mhun_2735, rsc:RCFBP_11121, bkw:BkAM31D_16425, pnp:IJ22_48610